One subsystem of 790_or_mb1_mdr_rdr_dp_mb2_lib_bz_fix (JorgeAEP/JorgeEspejel_MasterThesis), a genome-scale metabolic model of an organism or community that the file does not name: 8 reactions and 5 genes.
The model file names no subsystems; reactions are grouped by the subsystem or pathway that their identifiers have in BiGG, VMH, KEGG or MetaCyc, so a group may be only a fragment of its pathway.

reaction | equation | compartment | EC | gene rule | PMID
Beta-fructofuranosidase | H2O + Alpha,alpha'-Trehalose 6-phosphate ⇌ D-Fructose + D-Glucose 6-phosphate | cytosol | - | - | -
Glycogen phosphorylase  4 units | Branching glycogen 4 units + 4 Phosphate → 4 D-Glucose 1-phosphate | cytosol | - | COMOFD_06031 | -
Glycogen synthase  ADPGlc   4 units | 4 ADPglucose → 4 ADP + Glycogen 4 units linear glucan + 4 H+ | cytosol | - | COMOFD_02231 | -
Glycogen phosphorylase  4 units | Glycogen 4 units linear glucan + 4 Phosphate → 4 D-Glucose 1-phosphate | cytosol | - | COMOFD_06031 | -
Glycogen debranching enzyme  bglyg4n   glyg4n | Branching glycogen 4 units ⇌ Glycogen 4 units linear glucan | cytosol | - | COMOFD_02226 | -
Isoamylase | Branching glycogen 4 units + H2O → Maltotetraose | cytosol | - | COMOFD_02226 | -
RXN-12960 | ATP + Maltose ⇌ ADP + H+ + Alpha-maltose 1-phosphate | cytosol | - | COMOFD_02220 | -
Maltosyltransferase  4 units specific | 2 Alpha-maltose 1-phosphate → Glycogen 4 units linear glucan + 2 Phosphate | cytosol | - | COMOFD_02219 | -

Genes: COMOFD_06031, COMOFD_02231, COMOFD_02226, COMOFD_02220, COMOFD_02219

Subsystem: Starch and sucrose metabolism